One subsystem of AGORA2 Blautia nov ERR1022294, a genome-scale metabolic model of Blautia nov ERR1022294, version 2.01: 26 reactions and 37 genes.

reaction | equation | compartment | EC | gene rule | PMID
alcohol dehydrogenase (ethanol) | Ethanol + Nicotinamide adenine dinucleotide ⇌ Acetaldehyde + proton + Nicotinamide adenine dinucleotide - reduced | cytosol | 1.1.1.1, 1.1.1.71 | ERR1022294.contigs.RAST.CDS.100 or ERR1022294.contigs.RAST.CDS.3850 or ERR1022294.contigs.RAST.CDS.2945 | -
Aldehyde Dehydrogenase (Acetaldehyde, NAD) | Acetaldehyde + Water + Nicotinamide adenine dinucleotide → Acetate + 2 proton + Nicotinamide adenine dinucleotide - reduced | cytosol | 1.2.1.3, 1.2.1.5 | ERR1022294.contigs.RAST.CDS.2944 | -
Enolase | D-Glycerate 2-phosphate ⇌ Water + Phosphoenolpyruvate | cytosol | 4.2.1.11 | ERR1022294.contigs.RAST.CDS.2534 or ERR1022294.contigs.RAST.CDS.1664 | -
Pyruvate Kinase | ADP + proton + Phosphoenolpyruvate → ATP + Pyruvate | cytosol | 2.7.1.40 | ERR1022294.contigs.RAST.CDS.2480 | -
L-Lactate Dehydrogenase | L-lactate + Nicotinamide adenine dinucleotide ⇌ proton + Nicotinamide adenine dinucleotide - reduced + Pyruvate | cytosol | 1.1.1.27 | ERR1022294.contigs.RAST.CDS.2664 or ERR1022294.contigs.RAST.CDS.529 | -
Pyruvate,phosphate dikinase. | ATP + hydrogenphosphate + Pyruvate → AMP + proton + Phosphoenolpyruvate + Diphosphate | cytosol | 2.7.9.1 | ERR1022294.contigs.RAST.CDS.2738 | -
phosphoenolpyruvate synthase | ATP + Water + Pyruvate → AMP + 2 proton + Phosphoenolpyruvate + hydrogenphosphate | cytosol | 2.7.9.2 | ERR1022294.contigs.RAST.CDS.1497 | -
fructose-1-phosphate kinase | ATP + D-Fructose 1-phosphate → ADP + D-Fructose 1,6-bisphosphate + proton | cytosol | 2.7.1.56 | unknown gene and (ERR1022294.contigs.RAST.CDS.3600 or ERR1022294.contigs.RAST.CDS.1939) | -
Fructose-Bisphosphate Aldolase | D-Fructose 1,6-bisphosphate ⇌ Dihydroxyacetone phosphate + Glyceraldehyde 3-phosphate | cytosol | 4.1.2.13 | ERR1022294.contigs.RAST.CDS.3596 or ERR1022294.contigs.RAST.CDS.3757 or ERR1022294.contigs.RAST.CDS.625 | -
Triose-Phosphate Isomerase | Dihydroxyacetone phosphate ⇌ Glyceraldehyde 3-phosphate | cytosol | 5.3.1.1 | ERR1022294.contigs.RAST.CDS.2189 or ERR1022294.contigs.RAST.CDS.3758 | -
Glyceraldehyde-3-Phosphate Dehydrogenase | Glyceraldehyde 3-phosphate + Nicotinamide adenine dinucleotide + hydrogenphosphate ⇌ 3-Phospho-D-glyceroyl phosphate + proton + Nicotinamide adenine dinucleotide - reduced | cytosol | 1.2.1.12, 1.2.1.59 | ERR1022294.contigs.RAST.CDS.2191 | -
Acylphosphatase | 3-Phospho-D-glyceroyl phosphate + Water → 3-Phospho-D-glycerate + proton + hydrogenphosphate | cytosol | 3.6.1.7 | ERR1022294.contigs.RAST.CDS.2810 | -
Phosphoglycerate Kinase | 3-Phospho-D-glycerate + ATP ⇌ 3-Phospho-D-glyceroyl phosphate + ADP | cytosol | 2.7.2.3 | ERR1022294.contigs.RAST.CDS.2190 | -
Phosphoglycerate Mutase | D-Glycerate 2-phosphate ⇌ 3-Phospho-D-glycerate | cytosol | 5.4.2.1, 5.4.2.11, 5.4.2.12 | ERR1022294.contigs.RAST.CDS.2631 or ERR1022294.contigs.RAST.CDS.2184 | -
Fructose-Bisphosphatase | D-Fructose 1,6-bisphosphate + Water → D-Fructose 6-phosphate + hydrogenphosphate | cytosol | 3.1.3.11 | ERR1022294.contigs.RAST.CDS.2276 | -
beta-D-Glucose 6-phosphate ketol-isomerase | beta-D-glucose 6-phosphate ⇌ D-Fructose 6-phosphate | cytosol | 5.3.1.9 | ERR1022294.contigs.RAST.CDS.1950 | -
Phosphofructokinase | ATP + D-Fructose 6-phosphate → ADP + D-Fructose 1,6-bisphosphate + proton | cytosol | 2.7.1.11 | ERR1022294.contigs.RAST.CDS.1866 or ERR1022294.contigs.RAST.CDS.2737 or ERR1022294.contigs.RAST.CDS.3756 or ERR1022294.contigs.RAST.CDS.793 or ERR1022294.contigs.RAST.CDS.582 | -
Glucose-6-Phosphate Isomerase | D-Glucose 6-phosphate ⇌ D-Fructose 6-phosphate | cytosol | 5.3.1.9 | ERR1022294.contigs.RAST.CDS.1950 | -
aldose 1-epimerase (glucose), reversible | beta D-glucose ⇌ D-glucose | cytosol | 5.1.3.3 | ERR1022294.contigs.RAST.CDS.3896 | -
Hexokinase (D-Glucose:ATP) | ATP + D-glucose → ADP + D-Glucose 6-phosphate + proton | cytosol | 2.7.1.1, 2.7.1.2 | ERR1022294.contigs.RAST.CDS.253 | -
alpha-D-Glucose 6-phosphate ketol-isomerase | D-Glucose 6-phosphate ⇌ beta-D-glucose 6-phosphate | cytosol | 5.3.1.9 | ERR1022294.contigs.RAST.CDS.1950 | -
phosphoglucomutase | beta D-Glucose 1-phosphate ⇌ beta-D-glucose 6-phosphate | cytosol | 5.4.2.2 | ERR1022294.contigs.RAST.CDS.1839 | -
glucose-1-phosphate adenylyltransferase | ATP + D-Glucose 1-phosphate + proton → ADP alpha-D-glucoside(2-) + Diphosphate | cytosol | 2.7.7.27 | ERR1022294.contigs.RAST.CDS.549 and (ERR1022294.contigs.RAST.CDS.550 or ERR1022294.contigs.RAST.CDS.1237 or ERR1022294.contigs.RAST.CDS.1236) | -
ATPD-glucose 6-phosphotransferase | ATP + beta D-glucose → ADP + beta-D-glucose 6-phosphate + proton | cytosol | 2.7.1.1 | ERR1022294.contigs.RAST.CDS.253 | -
Phosphofructokinase | ATP + D-Tagatose 6-phosphate → ADP + proton + D-Tagatose 1,6-biphosphate | cytosol | 2.7.1.11 | ((ERR1022294.contigs.RAST.CDS.3600 or ERR1022294.contigs.RAST.CDS.1939) and unknown gene) or (ERR1022294.contigs.RAST.CDS.3756 or ERR1022294.contigs.RAST.CDS.793 or ERR1022294.contigs.RAST.CDS.582 or ERR1022294.contigs.RAST.CDS.2737 or ERR1022294.contigs.RAST.CDS.1866) | -
D-Glyceraldehyde:NAD+ Oxidoreductase Ec:1.2.1.3 | D-Glyceraldehyde + Water + Nicotinamide adenine dinucleotide ⇌ D-glycerate + 2 proton + Nicotinamide adenine dinucleotide - reduced | cytosol | 1.2.1.3 | ERR1022294.contigs.RAST.CDS.2944 | -

Subsystem: Glycolysis/gluconeogenesis